# Aminoacyl-tRNA biosynthesis - Chryseobacterium sp. PMSZPI
KEGG pathway chrr00970
Organism: Chryseobacterium sp. PMSZPI (Prokaryotes > Bacteria > Bacteroidota > Chryseobacterium)
Genes are placed on KEGG's reference pathway by orthology. The organism may not use every step.
Only part of this genome's gene assignments is listed here.
Class: Genetic Information Processing > Translation

Reactions
L-Tyrosine => L-Tyrosyl-tRNA(Tyr). ATP + L-Tyrosine + tRNA(Tyr) <=> AMP + Diphosphate + L-Tyrosyl-tRNA(Tyr) (R02918, EC 6.1.1.1). Catalysed by tyrosyl-tRNA synthetase: tyrS (ACL0VS_04525), tyrS (ACL0VS_15085).
L-Arginine => L-Arginyl-tRNA(Arg). ATP + L-Arginine + tRNA(Arg) <=> AMP + Diphosphate + L-Arginyl-tRNA(Arg) (R03646, EC 6.1.1.19). Catalysed by arginyl-tRNA synthetase: argS (ACL0VS_05655).
L-Asparagine => L-Asparaginyl-tRNA(Asn). ATP + L-Asparagine + tRNA(Asn) <=> AMP + Diphosphate + L-Asparaginyl-tRNA(Asn) (R03648, EC 6.1.1.22). Catalysed by asparaginyl-tRNA synthetase: asnS (ACL0VS_04425).
L-Cysteine => L-Cysteinyl-tRNA(Cys). ATP + L-Cysteine + tRNA(Cys) <=> AMP + Diphosphate + L-Cysteinyl-tRNA(Cys) (R03650, EC 6.1.1.16). Catalysed by cysteinyl-tRNA synthetase: cysS (ACL0VS_11800).
L-Histidine => L-Histidyl-tRNA(His). ATP + L-Histidine + tRNA(His) <=> AMP + Diphosphate + L-Histidyl-tRNA(His) (R03655, EC 6.1.1.21). Catalysed by histidyl-tRNA synthetase: hisS (ACL0VS_00460).
L-Isoleucine => L-Isoleucyl-tRNA(Ile). ATP + L-Isoleucine + tRNA(Ile) <=> AMP + Diphosphate + L-Isoleucyl-tRNA(Ile) (R03656, EC 6.1.1.5). Catalysed by isoleucyl-tRNA synthetase: ileS (ACL0VS_07545).
L-Leucine => L-Leucyl-tRNA. ATP + L-Leucine + tRNA(Leu) <=> AMP + Diphosphate + L-Leucyl-tRNA (R03657, EC 6.1.1.4). Catalysed by leucyl-tRNA synthetase: leuS (ACL0VS_06635).
L-Lysine => L-Lysyl-tRNA. ATP + L-Lysine + tRNA(Lys) <=> AMP + Diphosphate + L-Lysyl-tRNA (R03658, EC 6.1.1.6). Catalysed by lysyl-tRNA synthetase, class II: lysS (ACL0VS_16520).
L-Methionyl-tRNA + 10-Formyltetrahydrofolate <=> Tetrahydrofolate + N-Formylmethionyl-tRNA (R03940, EC 2.1.2.9). Catalysed by methionyl-tRNA formyltransferase: fmt (ACL0VS_05060).
L-Phenylalanine => L-Phenylalanyl-tRNA(Phe). ATP + L-Phenylalanine + tRNA(Phe) <=> AMP + Diphosphate + L-Phenylalanyl-tRNA(Phe) (R03660, EC 6.1.1.20). Catalysed by phenylalanyl-tRNA synthetase alpha chain: pheS (ACL0VS_13920); phenylalanyl-tRNA synthetase beta chain: pheT (ACL0VS_01595).
L-Proline => L-Prolyl-tRNA(Pro). ATP + L-Proline + tRNA(Pro) <=> AMP + Diphosphate + L-Prolyl-tRNA(Pro) (R03661, EC 6.1.1.15). Catalysed by prolyl-tRNA synthetase: proS (ACL0VS_15765).
L-Serine => L-Seryl-tRNA(Ser). ATP + L-Serine + tRNA(Ser) <=> AMP + Diphosphate + L-Seryl-tRNA(Ser) (R03662, EC 6.1.1.11). Catalysed by seryl-tRNA synthetase: serS (ACL0VS_07820).
L-Threonine => L-Threonyl-tRNA(Thr). ATP + L-Threonine + tRNA(Thr) <=> AMP + Diphosphate + L-Threonyl-tRNA(Thr) (R03663, EC 6.1.1.3). Catalysed by threonyl-tRNA synthetase: thrS (ACL0VS_19585).
L-Tryptophan => L-Tryptophanyl-tRNA(Trp). ATP + L-Tryptophan + tRNA(Trp) <=> AMP + Diphosphate + L-Tryptophanyl-tRNA(Trp) (R03664, EC 6.1.1.2). Catalysed by tryptophanyl-tRNA synthetase: trpS (ACL0VS_07575).
L-Valine => L-Valyl-tRNA(Val). ATP + L-Valine + tRNA(Val) <=> AMP + Diphosphate + L-Valyl-tRNA(Val) (R03665, EC 6.1.1.9). Catalysed by valyl-tRNA synthetase: ACL0VS_04385.
L-Aspartate => L-Aspartyl-tRNA(Asp). tRNA(Asp) + L-Aspartate + ATP <=> L-Aspartyl-tRNA(Asp) + Diphosphate + AMP (R05577, EC 6.1.1.12). Catalysed by aspartyl-tRNA synthetase: aspS (ACL0VS_06525).
L-Glutamate => L-Glutamyl-tRNA(Glu). tRNA(Glu) + L-Glutamate + ATP <=> L-Glutamyl-tRNA(Glu) + Diphosphate + AMP (R05578, EC 6.1.1.17). Catalysed by glutamyl-tRNA synthetase: gltX (ACL0VS_06840).
L-Serine => L-Seryl-tRNA(Sec). ATP + L-Serine + tRNA(Sec) <=> AMP + Diphosphate + L-Seryl-tRNA(Sec) (R08218, EC 6.1.1.11). Catalysed by seryl-tRNA synthetase: serS.

Other genes on the map
ACL0VS_01185: tRNA-Arg [K14219]
ACL0VS_06260: tRNA-Tyr [K14236]
ACL0VS_06275: tRNA-Tyr [K14236]
